filtered-Reactions.tbl (DriesClose/Validation-PaRMMoSaHN): adipate degradation
Organism: an organism or community that the file does not name
20 reactions and 6 genes.

reaction | equation | compartment | EC | gene rule | PMID
Succinyl-CoA:acetyl-CoA C-acyltransferase | CoA + 3-Oxoadipyl-CoA → Acetyl-CoA + Succinyl-CoA | cytosol | 2.3.1.9, 2.3.1.16 | NOEMGP_10645 or NOEMGP_14215 or NOEMGP_15040 | -
(S)-3-Hydroxybutanoyl-CoA:NAD+ oxidoreductase | NAD + (S)-3-Hydroxybutyryl-CoA ⇌ H+ + NADH + Acetoacetyl-CoA | cytosol | 1.1.1.35 | NOEMGP_10635 or NOEMGP_14205 or NOEMGP_15045 | -
(S)-3-Hydroxyhexadecanoyl-CoA:NAD+ oxidoreductase | NAD + (S)-3-Hydroxyhexadecanoyl-CoA ⇌ H+ + NADH + 3-Oxopalmitoyl-CoA | cytosol | 1.1.1.35 | NOEMGP_10635 or NOEMGP_14205 or NOEMGP_15045 | -
(S)-3-Hydroxydodecanoyl-CoA:NAD+ oxidoreductase | NAD + (S)-3-Hydroxydodecanoyl-CoA ⇌ H+ + NADH + 3-Oxododecanoyl-CoA | cytosol | 1.1.1.35 | NOEMGP_10635 or NOEMGP_14205 or NOEMGP_15045 | -
(S)-Hydroxydecanoyl-CoA:NAD+ oxidoreductase | NAD + (S)-Hydroxydecanoyl-CoA ⇌ H+ + NADH + 3-Oxodecanoyl-CoA | cytosol | 1.1.1.35 | NOEMGP_10635 or NOEMGP_14205 or NOEMGP_15045 | -
(S)-Hydroxyoctanoyl-CoA:NAD+ oxidoreductase | NAD + (S)-Hydroxyoctanoyl-CoA ⇌ H+ + NADH + 3-Oxooctanoyl-CoA | cytosol | 1.1.1.35 | NOEMGP_10635 or NOEMGP_14205 or NOEMGP_15045 | -
(S)-Hydroxyhexanoyl-CoA:NAD+ oxidoreductase | NAD + (S)-Hydroxyhexanoyl-CoA ⇌ H+ + NADH + 3-Oxohexanoyl-CoA | cytosol | 1.1.1.35 | NOEMGP_10635 or NOEMGP_14205 or NOEMGP_15045 | -
3alpha,7alpha,24-trihydroxy-5beta-cholestanoyl-CoA:NAD+ oxidoreductase | NAD + 3alpha,7alpha,24-Trihydroxy-5beta-cholestanoyl-CoA ⇌ H+ + NADH + 3alpha,7alpha-Dihydroxy-5beta-24-oxocholestanoyl-CoA | cytosol | 1.1.1.35 | NOEMGP_10635 or NOEMGP_14205 or NOEMGP_15045 | -
3alpha,7alpha,12alpha,24-tetrahydroxy-5beta-cholestanoyl-CoA:NAD+ oxidoreductase | NAD + 3alpha,7alpha,12alpha,24-Tetrahydroxy-5beta-cholestanoyl-CoA ⇌ H+ + NADH + 3alpha,7alpha,12alpha-Trihydroxy-5beta-24-oxocholestanoyl-CoA | cytosol | 1.1.1.35 | NOEMGP_10635 or NOEMGP_14205 or NOEMGP_15045 | -
3alpha,7alpha,12alpha,24-tetrahydroxy-5beta-cholestanoyl-CoA:NAD+ oxidoreductase | NAD + (24R,25R)-3alpha,7alpha,12alpha,24-Tetrahydroxy-5beta-cholestan-26- oyl-CoA ⇌ H+ + NADH + 3alpha,7alpha,12alpha-Trihydroxy-5beta-24-oxocholestanoyl-CoA | cytosol | 1.1.1.35 | NOEMGP_10635 or NOEMGP_14205 or NOEMGP_15045 | -
(3S)-3-Hydroxyacyl-CoA:NAD+ oxidoreductase | NAD + (Hydroxymethylphenyl)succinyl-CoA ⇌ H+ + NADH + Benzoylsuccinyl-CoA | cytosol | 1.1.1.35 | NOEMGP_10635 or NOEMGP_14205 or NOEMGP_15045 | -
(S)-3-hydroxyacyl-CoA:NAD+ oxidoreductase | H+ + NADH + 3-Oxoadipyl-CoA → NAD + (3S)-3-Hydroxyadipyl-CoA | cytosol | 1.1.1.35 | NOEMGP_10635 or NOEMGP_14205 or NOEMGP_15045 | -
(3S)-3-Hydroxyacyl-CoA:NAD+ oxidoreductase | NAD + (S)-3-Hydroxyacyl-CoA ⇌ H+ + NADH + 3-Oxoacyl-CoA | cytosol | 1.1.1.35 | NOEMGP_10635 or NOEMGP_14205 or NOEMGP_15045 | -
(S)-3-Hydroxytetradecanoyl-CoA:NAD+ oxidoreductase | H+ + NADH + 3-Oxotetradecanoyl-CoA → NAD + (S)-3-Hydroxytetradecanoyl-CoA | cytosol | 1.1.1.35 | NOEMGP_10635 or NOEMGP_14205 or NOEMGP_15045 | -
rxn07680 | NAD + 3-Hydroxy-OPC8-CoA ⇌ H+ + NADH + 3-Oxo-OPC8-CoA | cytosol | 1.1.1.35 | NOEMGP_10635 or NOEMGP_14205 or NOEMGP_15045 | -
rxn07684 | NAD + 3-Hydroxy-OPC6-CoA ⇌ H+ + NADH + 3-Oxo-OPC6-CoA | cytosol | 1.1.1.35 | NOEMGP_10635 or NOEMGP_14205 or NOEMGP_15045 | -
rxn07688 | NAD + 3-Hydroxy-OPC4-CoA ⇌ H+ + NADH + 3-Oxo-OPC4-CoA | cytosol | 1.1.1.35 | NOEMGP_10635 or NOEMGP_14205 or NOEMGP_15045 | -
3-hydroxy-5-methylhex-4-enoyl-CoA:NAD+ oxidoreductase | NAD + 3-Hydroxy-5-methylhex-4-enoyl-CoA ⇌ H+ + NADH + 5-Methyl-3-oxo-4-hexenoyl-CoA | cytosol | 1.1.1.35 | NOEMGP_10635 or NOEMGP_14205 or NOEMGP_15045 | -
3-hydroxyacyl-CoA dehydrogenase (3-oxooctadecanoyl-CoA) | NAD + (S)-3-Hydroxyoctadecanoyl-CoA → H+ + NADH + 3-Oxostearoyl-CoA | cytosol | 1.1.1.35 | NOEMGP_10635 or NOEMGP_14205 or NOEMGP_15045 | -
3-Hydroxy-2-methylpropanoate:NAD+ oxidoreductase | NAD + (2R)-3-hydroxy-2-methylpropanoate ⇌ H+ + NADH + (2S)-2-methyl-3-oxopropanoate | cytosol | 1.1.1.35 | NOEMGP_10635 or NOEMGP_14205 or NOEMGP_15045 | -